SRR22360842_bin.8 (ParkinsonLab/Chicken_microbiome): LWP-GS
Organism: an organism or community that the file does not name
3 reactions and 2 genes.

reaction | equation | compartment | EC | gene rule | PMID
Formate:tetrahydrofolate ligase (ADP-forming) | ATP + Formate + Tetrahydrofolate -> ADP + Phosphate + 10-Formyltetrahydrofolate | cytosol | 6.3.4.3 | k141_64333_615_2276 | -
5,10-Methenyltetrahydrofolate 5-hydrolase(decyclizing) | H2O + 5-10-Methenyltetrahydrofolate <-> H+ + 10-Formyltetrahydrofolate | cytosol | 3.5.4.9 | k141_44371_2603_1782 | -
5,10-methylenetetrahydrofolate:NADP+ oxidoreductase | NADP + 5-10-Methylenetetrahydrofolate <-> NADPH + 5-10-Methenyltetrahydrofolate | cytosol | 1.5.1.5 | k141_44371_2603_1782 | -

Genes: k141_64333_615_2276, k141_44371_2603_1782